One subsystem of 675806.3 (emmamglass/ProbioticsAndWomensHealth), a genome-scale metabolic model of Vibrio mimicus MB451: 7 reactions and 19 genes.
The model file names no subsystems; reactions are grouped by the subsystem or pathway that their identifiers have in BiGG, VMH, KEGG or MetaCyc, so a group may be only a fragment of its pathway.
Gene identifiers with a prefix, such as vmi:AL543_15600, appear to be sequence matches in KEGG and can belong to other species.

1. ammonia:ferricytochrome-c oxidoreductase, EC 1.7.2.2
   NH3 + 6 Cytochrome c3+ + 2 H2O <=> Nitrite + 6 Cytochrome c2+ + 7 H+  (cytosol)
   Genes: vmi:AL543_15600 or pgb:H744_1c1099 or sed:SeD_A4675 or dds:Ddes_0082 or prag:EKN56_20175 or see:SNSL254_A4626 or bse:Bsel_1304 or pfq:QQ39_17445

2. ammonium-hydroxide:NADP+ oxidoreductase, EC 1.7.1.4
   3 NADH + 4 H+ + Nitrite => NH4OH + H2O + 3 NAD  (cytosol)
   Genes: sacg:FDZ84_31850 or aprs:BI364_15200 or erwi:GN242_08865

3. ethylnitronate:oxygen 2-oxidoreductase (nitrite-forming), EC 1.13.12.16
   Ethylnitronate + O2 + H+ + FMNH2 <=> H2O + FMN + Acetaldehyde + Nitrite  (cytosol)
   Genes: bao:BAMF_2926

4. Nitrile aminohydrolase, EC 3.5.5.1, 3.5.5.2, 3.5.5.5
   R-CN + 2 H2O <=> Carboxylic acid + NH3  (cytosol)
   Genes: gag:Glaag_4118

5. Hydroxylamine Reductase (Nadh), EC 1.7.1.10, 1.7.99.1
   Hydroxylamine + NADH + 2 H+ => H2O + NAD + NH3  (cytosol)
   Genes: vmi:AL543_11260

6. ATP:carbamate phosphotransferase, EC 2.7.2.2
   Carbamate + ATP <=> ADP + Carbamoylphosphate  (cytosol)
   Genes: alus:STSP2_03536 or vmi:AL543_06735 or vmi:AL543_06730 or haxi:HAALTHF_04080n

7. reduced ferredoxin:dinitrogen oxidoreductase (ATP-hydrolysing), EC 1.18.6.1
   N2 + 16 H2O + 16 ATP + 8 Reducedferredoxin <=> H2 + 16 ADP + 16 Phosphate + 2 NH3 + 6 H+ + 8 Oxidizedferredoxin  (cytosol)
   Genes: metf:CFE53_03355

Genes: vmi:AL543_15600, pgb:H744_1c1099, sed:SeD_A4675, dds:Ddes_0082, prag:EKN56_20175, see:SNSL254_A4626, bse:Bsel_1304, pfq:QQ39_17445, gag:Glaag_4118, vmi:AL543_11260, sacg:FDZ84_31850, aprs:BI364_15200, erwi:GN242_08865, bao:BAMF_2926, alus:STSP2_03536, vmi:AL543_06735, vmi:AL543_06730, haxi:HAALTHF_04080n, metf:CFE53_03355

Subsystem: Nitrogen metabolism